v4.1.2 (JBiaggi/GECKO): Reactions with no subsystem (part 8 of 10)
Organism: Yarrowia lipolytica
1998 reactions and 838 genes.

1645. urea transport (y001273)
   2 H+ [extracellular] + urea [extracellular] => 2 H+ [cytoplasm] + urea [cytoplasm]
   Note: Reaction included due to orthology and bidirectional BLAST with S. cerevisiae gene, added by getModelFromHomology

1646. urea transport (reversible) (y001273_REV)
   2 H+ [cytoplasm] + urea [cytoplasm] => 2 H+ [extracellular] + urea [extracellular]
   Note: Reaction included due to orthology and bidirectional BLAST with S. cerevisiae gene, added by getModelFromHomology

1647. (1-3)-beta-D-glucan transport (y001543)
   (1-3)-beta-D-glucan [cell envelope] => (1-3)-beta-D-glucan [cytoplasm]
   Note: Modeling reaction required for intercellular transport, gene unknown

1648. (1-3)-beta-D-glucan transport (reversible) (y001543_REV)
   (1-3)-beta-D-glucan [cytoplasm] => (1-3)-beta-D-glucan [cell envelope]
   Note: Modeling reaction required for intercellular transport, gene unknown

1649. 1D-myo-inositol 1-phosphate transport (y001562)
   1D-myo-inositol 1-phosphate [endoplasmic reticulum] => 1D-myo-inositol 1-phosphate [cytoplasm]
   Note: Modeling reaction required for intercellular transport, gene unknown

1650. 1D-myo-inositol 1-phosphate transport (reversible) (y001562_REV)
   1D-myo-inositol 1-phosphate [cytoplasm] => 1D-myo-inositol 1-phosphate [endoplasmic reticulum]
   Note: Modeling reaction required for intercellular transport, gene unknown

1651. 2-dehydro-3-deoxy-D-arabino-heptonate7-phohsphate transport (y001567)
   7-phospho-2-dehydro-3-deoxy-D-arabino-heptonic acid [cytoplasm] => 7-phospho-2-dehydro-3-deoxy-D-arabino-heptonic acid [mitochondrion]
   Note: Modeling reaction required for intercellular transport, gene unknown

1652. 2-dehydro-3-deoxy-D-arabino-heptonate7-phohsphate transport (reversible) (y001567_REV)
   7-phospho-2-dehydro-3-deoxy-D-arabino-heptonic acid [mitochondrion] => 7-phospho-2-dehydro-3-deoxy-D-arabino-heptonic acid [cytoplasm]
   Note: Modeling reaction required for intercellular transport, gene unknown

1653. 2-dehydropantoate transport (y001568)
   2-dehydropantoate [cytoplasm] => 2-dehydropantoate [mitochondrion]
   Note: Modeling reaction required for intercellular transport, gene unknown

1654. 2-dehydropantoate transport (reversible) (y001568_REV)
   2-dehydropantoate [mitochondrion] => 2-dehydropantoate [cytoplasm]
   Note: Modeling reaction required for intercellular transport, gene unknown

1655. 2-isopropylmalate transport (y001573)
   2-isopropylmalate [cytoplasm] => 2-isopropylmalate [extracellular]
   Note: Modeling reaction required for intercellular transport, gene unknown

1656. 2-isopropylmalate transport (reversible) (y001573_REV)
   2-isopropylmalate [extracellular] => 2-isopropylmalate [cytoplasm]
   Note: Modeling reaction required for intercellular transport, gene unknown

1657. 2-isopropylmalate transport (y001574)
   2-isopropylmalate [cytoplasm] => 2-isopropylmalate [mitochondrion]
   Note: Modeling reaction required for intercellular transport, gene unknown

1658. 2-isopropylmalate transport (reversible) (y001574_REV)
   2-isopropylmalate [mitochondrion] => 2-isopropylmalate [cytoplasm]
   Note: Modeling reaction required for intercellular transport, gene unknown

1659. 2-methyl-1-butanol transport (y001575)
   2-methylbutanol [cytoplasm] => 2-methylbutanol [extracellular]
   Note: Modeling reaction required for intercellular transport, gene unknown

1660. 2-methyl-1-butanol transport (reversible) (y001575_REV)
   2-methylbutanol [extracellular] => 2-methylbutanol [cytoplasm]
   Note: Modeling reaction required for intercellular transport, gene unknown

1661. 2-methyl-1-butanol transport (y001576)
   2-methylbutanol [cytoplasm] => 2-methylbutanol [mitochondrion]
   Note: Modeling reaction required for intercellular transport, gene unknown

1662. 2-methyl-1-butanol transport (reversible) (y001576_REV)
   2-methylbutanol [mitochondrion] => 2-methylbutanol [cytoplasm]
   Note: Modeling reaction required for intercellular transport, gene unknown

1663. 2-methylbutanal transport (y001578)
   2-methylbutanal [cytoplasm] => 2-methylbutanal [extracellular]
   Note: Modeling reaction required for intercellular transport, gene unknown

1664. 2-methylbutanal transport (reversible) (y001578_REV)
   2-methylbutanal [extracellular] => 2-methylbutanal [cytoplasm]
   Note: Modeling reaction required for intercellular transport, gene unknown

1665. 2-methylbutanal transport (y001579)
   2-methylbutanal [cytoplasm] => 2-methylbutanal [mitochondrion]
   Note: Modeling reaction required for intercellular transport, gene unknown

1666. 2-methylbutanal transport (reversible) (y001579_REV)
   2-methylbutanal [mitochondrion] => 2-methylbutanal [cytoplasm]
   Note: Modeling reaction required for intercellular transport, gene unknown

1667. 2-methylpropanal transport (y001582)
   isobutyraldehyde [cytoplasm] => isobutyraldehyde [extracellular]
   Note: Modeling reaction required for intercellular transport, gene unknown

1668. 2-methylpropanal transport (reversible) (y001582_REV)
   isobutyraldehyde [extracellular] => isobutyraldehyde [cytoplasm]
   Note: Modeling reaction required for intercellular transport, gene unknown

1669. 2-methylpropanal transport (y001583)
   isobutyraldehyde [cytoplasm] => isobutyraldehyde [mitochondrion]
   Note: Modeling reaction required for intercellular transport, gene unknown

1670. 2-methylpropanal transport (reversible) (y001583_REV)
   isobutyraldehyde [mitochondrion] => isobutyraldehyde [cytoplasm]
   Note: Modeling reaction required for intercellular transport, gene unknown

1671. 2-oxobutanoate transporter (y001585)
   2-oxobutanoate [cytoplasm] => 2-oxobutanoate [mitochondrion]
   Note: Modeling reaction required for intercellular transport, gene unknown

1672. 2-oxobutanoate transporter (reversible) (y001585_REV)
   2-oxobutanoate [mitochondrion] => 2-oxobutanoate [cytoplasm]
   Note: Modeling reaction required for intercellular transport, gene unknown

1673. 2-phenylethanol transport (y001590)
   2-phenylethanol [extracellular] => 2-phenylethanol [cytoplasm]
   Note: Modeling reaction required for intercellular transport, gene unknown

1674. 2-phenylethanol transport (reversible) (y001590_REV)
   2-phenylethanol [cytoplasm] => 2-phenylethanol [extracellular]
   Note: Modeling reaction required for intercellular transport, gene unknown

1675. 2-phenylethanol transport (reversible) (y001591_REV)
   2-phenylethanol [cytoplasm] => 2-phenylethanol [mitochondrion]
   Note: Modeling reaction required for intercellular transport, gene unknown

1676. 2-phenylethanol transport (y001591)
   2-phenylethanol [mitochondrion] => 2-phenylethanol [cytoplasm]
   Note: Modeling reaction required for intercellular transport, gene unknown

1677. 3-carboxy-4-methyl-2-oxopentanoate transport (y001595)
   (2S)-2-isopropyl-3-oxosuccinate [cytoplasm] => (2S)-2-isopropyl-3-oxosuccinate [mitochondrion]
   Note: Modeling reaction required for intercellular transport, gene unknown

1678. 3-carboxy-4-methyl-2-oxopentanoate transport (reversible) (y001595_REV)
   (2S)-2-isopropyl-3-oxosuccinate [mitochondrion] => (2S)-2-isopropyl-3-oxosuccinate [cytoplasm]
   Note: Modeling reaction required for intercellular transport, gene unknown

1679. 3-methyl-2-oxopentanoate transport (y001596)
   (S)-3-methyl-2-oxopentanoate [cytoplasm] => (S)-3-methyl-2-oxopentanoate [mitochondrion]
   Note: Modeling reaction required for intercellular transport, gene unknown

1680. 3-methyl-2-oxopentanoate transport (reversible) (y001596_REV)
   (S)-3-methyl-2-oxopentanoate [mitochondrion] => (S)-3-methyl-2-oxopentanoate [cytoplasm]
   Note: Modeling reaction required for intercellular transport, gene unknown

1681. 3-methylbutanal transport (y001599)
   3-methylbutanal [cytoplasm] => 3-methylbutanal [extracellular]
   Note: Modeling reaction required for intercellular transport, gene unknown

1682. 3-methylbutanal transport (reversible) (y001599_REV)
   3-methylbutanal [extracellular] => 3-methylbutanal [cytoplasm]
   Note: Modeling reaction required for intercellular transport, gene unknown

1683. 3-methylbutanal transport (y001600)
   3-methylbutanal [cytoplasm] => 3-methylbutanal [mitochondrion]
   Note: Modeling reaction required for intercellular transport, gene unknown

1684. 3-methylbutanal transport (reversible) (y001600_REV)
   3-methylbutanal [mitochondrion] => 3-methylbutanal [cytoplasm]
   Note: Modeling reaction required for intercellular transport, gene unknown

1685. 3-octaprenyl-4-hydroxybenzoate transport (y001601)
   3-hexaprenyl-4-hydroxybenzoic acid [cytoplasm] => 3-hexaprenyl-4-hydroxybenzoic acid [mitochondrion]
   Note: Modeling reaction required for intercellular transport, gene unknown

1686. 3-octaprenyl-4-hydroxybenzoate transport (reversible) (y001601_REV)
   3-hexaprenyl-4-hydroxybenzoic acid [mitochondrion] => 3-hexaprenyl-4-hydroxybenzoic acid [cytoplasm]
   Note: Modeling reaction required for intercellular transport, gene unknown

1687. 4-hydroxy-2-oxoglutarate transport (y001609)
   4-hydroxy-2-oxoglutarate [cytoplasm] => 4-hydroxy-2-oxoglutarate [mitochondrion]
   Note: Modeling reaction required for intercellular transport, gene unknown

1688. 4-hydroxy-2-oxoglutarate transport (reversible) (y001609_REV)
   4-hydroxy-2-oxoglutarate [mitochondrion] => 4-hydroxy-2-oxoglutarate [cytoplasm]
   Note: Modeling reaction required for intercellular transport, gene unknown

1689. 4-hydroxy-2-oxoglutarate transport (y001610)
   4-hydroxy-2-oxoglutarate [cytoplasm] => 4-hydroxy-2-oxoglutarate [peroxisome]
   Note: Modeling reaction required for intercellular transport, gene unknown

1690. 4-hydroxy-2-oxoglutarate transport (reversible) (y001610_REV)
   4-hydroxy-2-oxoglutarate [peroxisome] => 4-hydroxy-2-oxoglutarate [cytoplasm]
   Note: Modeling reaction required for intercellular transport, gene unknown

1691. 4-hydroxybenzoate transport (y001611)
   4-hydroxybenzoate [cytoplasm] => 4-hydroxybenzoate [mitochondrion]
   Note: Modeling reaction required for intercellular transport, gene unknown

1692. 4-hydroxybenzoate transport (reversible) (y001611_REV)
   4-hydroxybenzoate [mitochondrion] => 4-hydroxybenzoate [cytoplasm]
   Note: Modeling reaction required for intercellular transport, gene unknown

1693. 7,8-diaminononanoate transport (y001628)
   7,8-diaminononanoate [extracellular] => 7,8-diaminononanoate [cytoplasm]
   Note: Modeling reaction required for intercellular transport, gene unknown

1694. 7,8-diaminononanoate transport (reversible) (y001628_REV)
   7,8-diaminononanoate [cytoplasm] => 7,8-diaminononanoate [extracellular]
   Note: Modeling reaction required for intercellular transport, gene unknown

1695. acetaldehyde transport (y001632)
   acetaldehyde [mitochondrion] => acetaldehyde [cytoplasm]
   Note: Modeling reaction required for intercellular transport, gene unknown

1696. acetaldehyde transport (reversible) (y001632_REV)
   acetaldehyde [cytoplasm] => acetaldehyde [mitochondrion]
   Note: Modeling reaction required for intercellular transport, gene unknown

1697. acetaldehyde transport (reversible) (y001633_REV)
   acetaldehyde [cytoplasm] => acetaldehyde [extracellular]
   Note: Modeling reaction required for intercellular transport, gene unknown

1698. acetaldehyde transport (y001633)
   acetaldehyde [extracellular] => acetaldehyde [cytoplasm]
   Note: Modeling reaction required for intercellular transport, gene unknown

1699. acetyl-CoA transport (y001637)
   acetyl-CoA [cytoplasm] => acetyl-CoA [nucleus]
   Note: Modeling reaction required for intercellular transport, gene unknown

1700. acetyl-CoA transport (reversible) (y001637_REV)
   acetyl-CoA [nucleus] => acetyl-CoA [cytoplasm]
   Note: Modeling reaction required for intercellular transport, gene unknown

1701. ceramide transport (y001676)
   ceramide-1 (C24) [Golgi] => ceramide-1 (C24) [endoplasmic reticulum]
   Note: Modeling reaction required for intercellular transport, gene unknown

1702. ceramide transport (reversible) (y001676_REV)
   ceramide-1 (C24) [endoplasmic reticulum] => ceramide-1 (C24) [Golgi]
   Note: Modeling reaction required for intercellular transport, gene unknown

1703. ceramide transport (y001677)
   ceramide-2 (C24) [Golgi] => ceramide-2 (C24) [endoplasmic reticulum]
   Note: Modeling reaction required for intercellular transport, gene unknown

1704. ceramide transport (reversible) (y001677_REV)
   ceramide-2 (C24) [endoplasmic reticulum] => ceramide-2 (C24) [Golgi]
   Note: Modeling reaction required for intercellular transport, gene unknown

1705. ceramide transport (y001679)
   ceramide-1 (C26) [Golgi] => ceramide-1 (C26) [endoplasmic reticulum]
   Note: Modeling reaction required for intercellular transport, gene unknown

1706. ceramide transport (reversible) (y001679_REV)
   ceramide-1 (C26) [endoplasmic reticulum] => ceramide-1 (C26) [Golgi]
   Note: Modeling reaction required for intercellular transport, gene unknown

1707. ceramide transport (y001680)
   ceramide-2 (C26) [Golgi] => ceramide-2 (C26) [endoplasmic reticulum]
   Note: Modeling reaction required for intercellular transport, gene unknown

1708. ceramide transport (reversible) (y001680_REV)
   ceramide-2 (C26) [endoplasmic reticulum] => ceramide-2 (C26) [Golgi]
   Note: Modeling reaction required for intercellular transport, gene unknown

1709. D-arabinose transport (y001707)
   D-arabinose [extracellular] => D-arabinose [cytoplasm]
   Note: Modeling reaction required for intercellular transport, gene unknown

1710. D-arabinose transport (reversible) (y001707_REV)
   D-arabinose [cytoplasm] => D-arabinose [extracellular]
   Note: Modeling reaction required for intercellular transport, gene unknown

1711. D-erythrose 4-phosphate transport (y001708)
   D-erythrose 4-phosphate [cytoplasm] => D-erythrose 4-phosphate [mitochondrion]
   Note: Modeling reaction required for intercellular transport, gene unknown

1712. D-erythrose 4-phosphate transport (reversible) (y001708_REV)
   D-erythrose 4-phosphate [mitochondrion] => D-erythrose 4-phosphate [cytoplasm]
   Note: Modeling reaction required for intercellular transport, gene unknown

1713. D-sorbitol transport (y001717)
   D-glucitol [extracellular] => D-glucitol [cytoplasm]
   Note: Modeling reaction required for intercellular transport, gene unknown

1714. D-sorbitol transport (reversible) (y001717_REV)
   D-glucitol [cytoplasm] => D-glucitol [extracellular]
   Note: Modeling reaction required for intercellular transport, gene unknown

1715. D-xylose transport (y001719)
   D-xylose [extracellular] => D-xylose [cytoplasm]
   Note: Modeling reaction required for intercellular transport, gene unknown

1716. D-xylose transport (reversible) (y001719_REV)
   D-xylose [cytoplasm] => D-xylose [extracellular]
   Note: Modeling reaction required for intercellular transport, gene unknown

1717. deamino-NAD+ diffusion (y001726)
   deamido-NAD(+) [cytoplasm] => deamido-NAD(+) [nucleus]
   Note: Modeling reaction required for intercellular transport, gene unknown

1718. deamino-NAD+ diffusion (reversible) (y001726_REV)
   deamido-NAD(+) [nucleus] => deamido-NAD(+) [cytoplasm]
   Note: Modeling reaction required for intercellular transport, gene unknown

1719. dGDP transport (y001737)
   dGDP [cytoplasm] => dGDP [nucleus]
   Note: Modeling reaction required for intercellular transport, gene unknown

1720. dGDP transport (reversible) (y001737_REV)
   dGDP [nucleus] => dGDP [cytoplasm]
   Note: Modeling reaction required for intercellular transport, gene unknown

1721. dihydrofolate transport (y001743)
   dihydrofolic acid [cytoplasm] => dihydrofolic acid [mitochondrion]
   Note: Modeling reaction required for intercellular transport, gene unknown

1722. dihydrofolate transport (reversible) (y001743_REV)
   dihydrofolic acid [mitochondrion] => dihydrofolic acid [cytoplasm]
   Note: Modeling reaction required for intercellular transport, gene unknown

1723. dihydropteroate transport (y001745)
   7,8-dihydropteroate [cytoplasm] => 7,8-dihydropteroate [mitochondrion]
   Note: Modeling reaction required for intercellular transport, gene unknown

1724. dihydropteroate transport (reversible) (y001745_REV)
   7,8-dihydropteroate [mitochondrion] => 7,8-dihydropteroate [cytoplasm]
   Note: Modeling reaction required for intercellular transport, gene unknown

1725. dihydroxyacetone phosphate transport (y001746)
   dihydroxyacetone phosphate [mitochondrion] => dihydroxyacetone phosphate [cytoplasm]
   Evidence: PMID 22672422
   Note: Modeling reaction required for intercellular transport, gene unknown

1726. dihydroxyacetone phosphate transport (reversible) (y001746_REV)
   dihydroxyacetone phosphate [cytoplasm] => dihydroxyacetone phosphate [mitochondrion]
   Evidence: PMID 22672422
   Note: Modeling reaction required for intercellular transport, gene unknown

1727. dihydroxyacetone phosphate transport, cytoplasm-ER membrane (y003535)
   dihydroxyacetone phosphate [cytoplasm] => dihydroxyacetone phosphate [endoplasmic reticulum membrane]
   Note: Modeling reaction required for intercellular transport, gene unknown

1728. dihydroxyacetone phosphate transport, cytoplasm-ER membrane (reversible) (y003535_REV)
   dihydroxyacetone phosphate [endoplasmic reticulum membrane] => dihydroxyacetone phosphate [cytoplasm]
   Note: Modeling reaction required for intercellular transport, gene unknown

1729. dihydroxyacetone phosphate transport, cytoplasm-lipid particle (y003582)
   dihydroxyacetone phosphate [cytoplasm] => dihydroxyacetone phosphate [lipid particle]
   Note: Modeling reaction required for intercellular transport, gene unknown

1730. dihydroxyacetone phosphate transport, cytoplasm-lipid particle (reversible) (y003582_REV)
   dihydroxyacetone phosphate [lipid particle] => dihydroxyacetone phosphate [cytoplasm]
   Note: Modeling reaction required for intercellular transport, gene unknown

1731. dolichol phosphate transport (y001748)
   dolichyl phosphate [cytoplasm] => dolichyl phosphate [endoplasmic reticulum]
   Note: Modeling reaction required for intercellular transport, gene unknown

1732. dolichol phosphate transport (reversible) (y001748_REV)
   dolichyl phosphate [endoplasmic reticulum] => dolichyl phosphate [cytoplasm]
   Note: Modeling reaction required for intercellular transport, gene unknown

1733. dUDP diffusion (y001751)
   dUDP [cytoplasm] => dUDP [nucleus]
   Note: Modeling reaction required for intercellular transport, gene unknown

1734. dUDP diffusion (reversible) (y001751_REV)
   dUDP [nucleus] => dUDP [cytoplasm]
   Note: Modeling reaction required for intercellular transport, gene unknown

1735. dUMP transport (y001752)
   dUMP [cytoplasm] => dUMP [nucleus]
   Note: Modeling reaction required for intercellular transport, gene unknown

1736. dUMP transport (reversible) (y001752_REV)
   dUMP [nucleus] => dUMP [cytoplasm]
   Note: Modeling reaction required for intercellular transport, gene unknown

1737. ergosta-5,6,22,24,(28)-tetraen-3beta-ol transport (y001754)
   ergosta-5,7,22,24(28)-tetraen-3beta-ol [cytoplasm] => ergosta-5,7,22,24(28)-tetraen-3beta-ol [endoplasmic reticulum]
   Note: Modeling reaction required for intercellular transport, gene unknown

1738. ergosta-5,6,22,24,(28)-tetraen-3beta-ol transport (reversible) (y001754_REV)
   ergosta-5,7,22,24(28)-tetraen-3beta-ol [endoplasmic reticulum] => ergosta-5,7,22,24(28)-tetraen-3beta-ol [cytoplasm]
   Note: Modeling reaction required for intercellular transport, gene unknown

1739. ergosta-5,7,22,24(28)-tetraen-3beta-ol transport (reversible) (y002139_REV)
   ergosta-5,7,22,24(28)-tetraen-3beta-ol [cytoplasm] => ergosta-5,7,22,24(28)-tetraen-3beta-ol [extracellular]
   Note: Modeling reaction required for intercellular transport, gene unknown

1740. ergosta-5,7,22,24(28)-tetraen-3beta-ol transport (y002139)
   ergosta-5,7,22,24(28)-tetraen-3beta-ol [extracellular] => ergosta-5,7,22,24(28)-tetraen-3beta-ol [cytoplasm]
   Note: Modeling reaction required for intercellular transport, gene unknown

1741. farnesyl diphosphate transport (y001766)
   farnesyl diphosphate [cytoplasm] => farnesyl diphosphate [mitochondrion]
   Note: Modeling reaction required for intercellular transport, gene unknown

1742. farnesyl diphosphate transport (reversible) (y001766_REV)
   farnesyl diphosphate [mitochondrion] => farnesyl diphosphate [cytoplasm]
   Note: Modeling reaction required for intercellular transport, gene unknown

1743. fatty acid transport (y001770)
   decanoate [cytoplasm] => decanoate [peroxisome]
   Note: Modeling reaction required for intercellular transport, gene unknown

1744. fatty acid transport (reversible) (y001770_REV)
   decanoate [peroxisome] => decanoate [cytoplasm]
   Note: Modeling reaction required for intercellular transport, gene unknown

1745. decanoate (n-C10:0) transport (reversible) (y002185_REV)
   decanoate [cytoplasm] => decanoate [extracellular]
   Note: Modeling reaction required for intercellular transport, gene unknown

1746. decanoate (n-C10:0) transport (y002185)
   decanoate [extracellular] => decanoate [cytoplasm]
   Note: Modeling reaction required for intercellular transport, gene unknown

1747. fatty acid transport (y001771)
   laurate [cytoplasm] => laurate [peroxisome]
   Note: Modeling reaction required for intercellular transport, gene unknown

1748. fatty acid transport (reversible) (y001771_REV)
   laurate [peroxisome] => laurate [cytoplasm]
   Note: Modeling reaction required for intercellular transport, gene unknown

1749. laurate (n-C12:0) transport (reversible) (y002186_REV)
   laurate [cytoplasm] => laurate [extracellular]
   Note: Modeling reaction required for intercellular transport, gene unknown

1750. laurate (n-C12:0) transport (y002186)
   laurate [extracellular] => laurate [cytoplasm]
   Note: Modeling reaction required for intercellular transport, gene unknown

1751. laurate transport, cytoplasm-ER membrane (y003508)
   laurate [cytoplasm] => laurate [endoplasmic reticulum membrane]
   Note: Modeling reaction required for intercellular transport, gene unknown

1752. laurate transport, cytoplasm-ER membrane (reversible) (y003508_REV)
   laurate [endoplasmic reticulum membrane] => laurate [cytoplasm]
   Note: Modeling reaction required for intercellular transport, gene unknown

1753. laurate transport, ER membrane-lipid particle (y003681)
   laurate [endoplasmic reticulum membrane] => laurate [lipid particle]
   Note: Modeling reaction required for intercellular transport, gene unknown

1754. laurate transport, ER membrane-lipid particle (reversible) (y003681_REV)
   laurate [lipid particle] => laurate [endoplasmic reticulum membrane]
   Note: Modeling reaction required for intercellular transport, gene unknown

1755. fatty acid transport (y001772)
   myristate [cytoplasm] => myristate [peroxisome]
   Note: Modeling reaction required for intercellular transport, gene unknown

1756. fatty acid transport (reversible) (y001772_REV)
   myristate [peroxisome] => myristate [cytoplasm]
   Note: Modeling reaction required for intercellular transport, gene unknown

1757. myristate (n-C14:0) transport (reversible) (y001777_REV)
   myristate [cytoplasm] => myristate [extracellular]
   Note: Modeling reaction required for intercellular transport, gene unknown

1758. myristate (n-C14:0) transport (y001777)
   myristate [extracellular] => myristate [cytoplasm]
   Note: Modeling reaction required for intercellular transport, gene unknown

1759. myristate transport, cytoplasm-ER membrane (y003509)
   myristate [cytoplasm] => myristate [endoplasmic reticulum membrane]
   Note: Modeling reaction required for intercellular transport, gene unknown

1760. myristate transport, cytoplasm-ER membrane (reversible) (y003509_REV)
   myristate [endoplasmic reticulum membrane] => myristate [cytoplasm]
   Note: Modeling reaction required for intercellular transport, gene unknown

1761. myristate transport, ER membrane-lipid particle (y003682)
   myristate [endoplasmic reticulum membrane] => myristate [lipid particle]
   Note: Modeling reaction required for intercellular transport, gene unknown

1762. myristate transport, ER membrane-lipid particle (reversible) (y003682_REV)
   myristate [lipid particle] => myristate [endoplasmic reticulum membrane]
   Note: Modeling reaction required for intercellular transport, gene unknown

1763. fatty acid transport (y001774)
   palmitate [cytoplasm] => palmitate [peroxisome]
   Note: Modeling reaction required for intercellular transport, gene unknown

1764. fatty acid transport (reversible) (y001774_REV)
   palmitate [peroxisome] => palmitate [cytoplasm]
   Note: Modeling reaction required for intercellular transport, gene unknown

1765. hexadecanoate (n-C16:0) transport (reversible) (y001835_REV)
   palmitate [cytoplasm] => palmitate [extracellular]
   Note: Modeling reaction required for intercellular transport, gene unknown

1766. hexadecanoate (n-C16:0) transport (y001835)
   palmitate [extracellular] => palmitate [cytoplasm]
   Note: Modeling reaction required for intercellular transport, gene unknown

1767. palmitate transport, cytoplasm-ER membrane (y003510)
   palmitate [cytoplasm] => palmitate [endoplasmic reticulum membrane]
   Note: Modeling reaction required for intercellular transport, gene unknown

1768. palmitate transport, cytoplasm-ER membrane (reversible) (y003510_REV)
   palmitate [endoplasmic reticulum membrane] => palmitate [cytoplasm]
   Note: Modeling reaction required for intercellular transport, gene unknown

1769. hexadecanoate (n-C16:0) transport, cytoplasm-lipid particle (y003571)
   palmitate [cytoplasm] => palmitate [lipid particle]
   Note: Modeling reaction required for intercellular transport, gene unknown

1770. hexadecanoate (n-C16:0) transport, cytoplasm-lipid particle (reversible) (y003571_REV)
   palmitate [lipid particle] => palmitate [cytoplasm]
   Note: Modeling reaction required for intercellular transport, gene unknown

1771. palmitate transport, cell envelope-cytoplasm (reversible) (y003608_REV)
   palmitate [cytoplasm] => palmitate [cell envelope]
   Note: Modeling reaction required for intercellular transport, gene unknown

1772. palmitate transport, cell envelope-cytoplasm (y003608)
   palmitate [cell envelope] => palmitate [cytoplasm]
   Note: Modeling reaction required for intercellular transport, gene unknown

1773. palmitate transport, mitochondrial membrane-cytoplasm (reversible) (y003678_REV)
   palmitate [cytoplasm] => palmitate [mitochondrial membrane]
   Note: Modeling reaction required for intercellular transport, gene unknown

1774. palmitate transport, mitochondrial membrane-cytoplasm (y003678)
   palmitate [mitochondrial membrane] => palmitate [cytoplasm]
   Note: Modeling reaction required for intercellular transport, gene unknown

1775. fatty acid transport (y001776)
   octanoate [cytoplasm] => octanoate [peroxisome]
   Note: Modeling reaction required for intercellular transport, gene unknown

1776. fatty acid transport (reversible) (y001776_REV)
   octanoate [peroxisome] => octanoate [cytoplasm]
   Note: Modeling reaction required for intercellular transport, gene unknown

1777. octanoate (n-C8:0) transport (reversible) (y002184_REV)
   octanoate [cytoplasm] => octanoate [extracellular]
   Note: Modeling reaction required for intercellular transport, gene unknown

1778. octanoate (n-C8:0) transport (y002184)
   octanoate [extracellular] => octanoate [cytoplasm]
   Note: Modeling reaction required for intercellular transport, gene unknown

1779. glucose transport, vacuolar (y001805)
   D-glucose [cytoplasm] => D-glucose [vacuole]
   Note: Modeling reaction required for intercellular transport, gene unknown

1780. glucose transport, vacuolar (reversible) (y001805_REV)
   D-glucose [vacuole] => D-glucose [cytoplasm]
   Note: Modeling reaction required for intercellular transport, gene unknown

1781. glycerol-3-phosphate shuttle (y001809)
   glycerol 3-phosphate [cytoplasm] => glycerol 3-phosphate [mitochondrion]
   Evidence: PMID 22672422
   Note: Modeling reaction required for intercellular transport, gene unknown

1782. glycerol-3-phosphate shuttle (reversible) (y001809_REV)
   glycerol 3-phosphate [mitochondrion] => glycerol 3-phosphate [cytoplasm]
   Evidence: PMID 22672422
   Note: Modeling reaction required for intercellular transport, gene unknown

1783. glycerol 3-phosphate transport, cytoplasm-ER membrane (y003534)
   glycerol 3-phosphate [cytoplasm] => glycerol 3-phosphate [endoplasmic reticulum membrane]
   Note: Modeling reaction required for intercellular transport, gene unknown

1784. glycerol 3-phosphate transport, cytoplasm-ER membrane (reversible) (y003534_REV)
   glycerol 3-phosphate [endoplasmic reticulum membrane] => glycerol 3-phosphate [cytoplasm]
   Note: Modeling reaction required for intercellular transport, gene unknown

1785. glycerol 3-phosphate transport, cytoplasm-lipid particle (y003581)
   glycerol 3-phosphate [cytoplasm] => glycerol 3-phosphate [lipid particle]
   Note: Modeling reaction required for intercellular transport, gene unknown

1786. glycerol 3-phosphate transport, cytoplasm-lipid particle (reversible) (y003581_REV)
   glycerol 3-phosphate [lipid particle] => glycerol 3-phosphate [cytoplasm]
   Note: Modeling reaction required for intercellular transport, gene unknown

1787. glycerol 3-phosphate transport, mitochondrion-mitochondrial membrane (y003958)
   glycerol 3-phosphate [mitochondrion] => glycerol 3-phosphate [mitochondrial membrane]
   Note: Modeling reaction required for intercellular transport, gene unknown

1788. glycerol 3-phosphate transport, mitochondrion-mitochondrial membrane (reversible) (y003958_REV)
   glycerol 3-phosphate [mitochondrial membrane] => glycerol 3-phosphate [mitochondrion]
   Note: Modeling reaction required for intercellular transport, gene unknown

1789. glycoaldehyde transport (y001812)
   glycolaldehyde [cytoplasm] => glycolaldehyde [mitochondrion]
   Note: Modeling reaction required for intercellular transport, gene unknown

1790. glycoaldehyde transport (reversible) (y001812_REV)
   glycolaldehyde [mitochondrion] => glycolaldehyde [cytoplasm]
   Note: Modeling reaction required for intercellular transport, gene unknown

1791. glycoaldehyde transport (reversible) (y001813_REV)
   glycolaldehyde [cytoplasm] => glycolaldehyde [extracellular]
   Note: Modeling reaction required for intercellular transport, gene unknown

1792. glycoaldehyde transport (y001813)
   glycolaldehyde [extracellular] => glycolaldehyde [cytoplasm]
   Note: Modeling reaction required for intercellular transport, gene unknown

1793. glyoxylate transport (y001816)
   glyoxylate [cytoplasm] => glyoxylate [extracellular]
   Note: Modeling reaction required for intercellular transport, gene unknown

1794. glyoxylate transport (reversible) (y001816_REV)
   glyoxylate [extracellular] => glyoxylate [cytoplasm]
   Note: Modeling reaction required for intercellular transport, gene unknown

1795. glyoxylate transport (y001817)
   glyoxylate [cytoplasm] => glyoxylate [peroxisome]
   Note: Modeling reaction required for intercellular transport, gene unknown

1796. glyoxylate transport (reversible) (y001817_REV)
   glyoxylate [peroxisome] => glyoxylate [cytoplasm]
   Note: Modeling reaction required for intercellular transport, gene unknown

1797. hydroxymethylglutaryl-CoA transport (y001840)
   3-hydroxy-3-methylglutaryl-CoA [cytoplasm] => 3-hydroxy-3-methylglutaryl-CoA [mitochondrion]
   Note: Modeling reaction required for intercellular transport, gene unknown

1798. hydroxymethylglutaryl-CoA transport (reversible) (y001840_REV)
   3-hydroxy-3-methylglutaryl-CoA [mitochondrion] => 3-hydroxy-3-methylglutaryl-CoA [cytoplasm]
   Note: Modeling reaction required for intercellular transport, gene unknown

1799. hypoxanthine transport (y001842)
   hypoxanthine [extracellular] => hypoxanthine [cytoplasm]
   Note: Modeling reaction required for intercellular transport, gene unknown

1800. hypoxanthine transport (reversible) (y001842_REV)
   hypoxanthine [cytoplasm] => hypoxanthine [extracellular]
   Note: Modeling reaction required for intercellular transport, gene unknown

1801. indole-3-acetaldehyde transport (y001844)
   indol-3-ylacetaldehyde [cytoplasm] => indol-3-ylacetaldehyde [mitochondrion]
   Note: Modeling reaction required for intercellular transport, gene unknown

1802. indole-3-acetaldehyde transport (reversible) (y001844_REV)
   indol-3-ylacetaldehyde [mitochondrion] => indol-3-ylacetaldehyde [cytoplasm]
   Note: Modeling reaction required for intercellular transport, gene unknown

1803. indole-3-acetaldehyde transport (y001845)
   indol-3-ylacetaldehyde [cytoplasm] => indol-3-ylacetaldehyde [extracellular]
   Note: Modeling reaction required for intercellular transport, gene unknown

1804. indole-3-acetaldehyde transport (reversible) (y001845_REV)
   indol-3-ylacetaldehyde [extracellular] => indol-3-ylacetaldehyde [cytoplasm]
   Note: Modeling reaction required for intercellular transport, gene unknown

1805. indole-3-acetate transport (y001846)
   indole-3-acetate [cytoplasm] => indole-3-acetate [mitochondrion]
   Note: Modeling reaction required for intercellular transport, gene unknown

1806. indole-3-acetate transport (reversible) (y001846_REV)
   indole-3-acetate [mitochondrion] => indole-3-acetate [cytoplasm]
   Note: Modeling reaction required for intercellular transport, gene unknown

1807. IPC transport (y001851)
   inositol-P-ceramide A (C24) [Golgi] => inositol-P-ceramide A (C24) [endoplasmic reticulum]
   Note: Modeling reaction required for intercellular transport, gene unknown

1808. IPC transport (reversible) (y001851_REV)
   inositol-P-ceramide A (C24) [endoplasmic reticulum] => inositol-P-ceramide A (C24) [Golgi]
   Note: Modeling reaction required for intercellular transport, gene unknown

1809. IPC transport (y001852)
   inositol-P-ceramide B (C24) [Golgi] => inositol-P-ceramide B (C24) [endoplasmic reticulum]
   Note: Modeling reaction required for intercellular transport, gene unknown

1810. IPC transport (reversible) (y001852_REV)
   inositol-P-ceramide B (C24) [endoplasmic reticulum] => inositol-P-ceramide B (C24) [Golgi]
   Note: Modeling reaction required for intercellular transport, gene unknown

1811. IPC transport (y001853)
   inositol-P-ceramide B' (C24) [Golgi] => inositol-P-ceramide B' (C24) [endoplasmic reticulum]
   Note: Modeling reaction required for intercellular transport, gene unknown

1812. IPC transport (reversible) (y001853_REV)
   inositol-P-ceramide B' (C24) [endoplasmic reticulum] => inositol-P-ceramide B' (C24) [Golgi]
   Note: Modeling reaction required for intercellular transport, gene unknown

1813. IPC transport (y001854)
   inositol-P-ceramide C (C24) [Golgi] => inositol-P-ceramide C (C24) [endoplasmic reticulum]
   Note: Modeling reaction required for intercellular transport, gene unknown

1814. IPC transport (reversible) (y001854_REV)
   inositol-P-ceramide C (C24) [endoplasmic reticulum] => inositol-P-ceramide C (C24) [Golgi]
   Note: Modeling reaction required for intercellular transport, gene unknown

1815. IPC transport (y001855)
   inositol-P-ceramide D (C24) [Golgi] => inositol-P-ceramide D (C24) [endoplasmic reticulum]
   Note: Modeling reaction required for intercellular transport, gene unknown

1816. IPC transport (reversible) (y001855_REV)
   inositol-P-ceramide D (C24) [endoplasmic reticulum] => inositol-P-ceramide D (C24) [Golgi]
   Note: Modeling reaction required for intercellular transport, gene unknown

1817. IPC transport (y001856)
   inositol-P-ceramide A (C26) [Golgi] => inositol-P-ceramide A (C26) [endoplasmic reticulum]
   Note: Modeling reaction required for intercellular transport, gene unknown

1818. IPC transport (reversible) (y001856_REV)
   inositol-P-ceramide A (C26) [endoplasmic reticulum] => inositol-P-ceramide A (C26) [Golgi]
   Note: Modeling reaction required for intercellular transport, gene unknown

1819. IPC transport (y001857)
   inositol-P-ceramide B (C26) [Golgi] => inositol-P-ceramide B (C26) [endoplasmic reticulum]
   Note: Modeling reaction required for intercellular transport, gene unknown

1820. IPC transport (reversible) (y001857_REV)
   inositol-P-ceramide B (C26) [endoplasmic reticulum] => inositol-P-ceramide B (C26) [Golgi]
   Note: Modeling reaction required for intercellular transport, gene unknown

1821. IPC transport (y001858)
   inositol-P-ceramide B' (C26) [Golgi] => inositol-P-ceramide B' (C26) [endoplasmic reticulum]
   Note: Modeling reaction required for intercellular transport, gene unknown

1822. IPC transport (reversible) (y001858_REV)
   inositol-P-ceramide B' (C26) [endoplasmic reticulum] => inositol-P-ceramide B' (C26) [Golgi]
   Note: Modeling reaction required for intercellular transport, gene unknown

1823. IPC transport (y001859)
   inositol-P-ceramide C (C26) [Golgi] => inositol-P-ceramide C (C26) [endoplasmic reticulum]
   Note: Modeling reaction required for intercellular transport, gene unknown

1824. IPC transport (reversible) (y001859_REV)
   inositol-P-ceramide C (C26) [endoplasmic reticulum] => inositol-P-ceramide C (C26) [Golgi]
   Note: Modeling reaction required for intercellular transport, gene unknown

1825. IPC transport (y001860)
   inositol-P-ceramide D (C26) [Golgi] => inositol-P-ceramide D (C26) [endoplasmic reticulum]
   Note: Modeling reaction required for intercellular transport, gene unknown

1826. IPC transport (reversible) (y001860_REV)
   inositol-P-ceramide D (C26) [endoplasmic reticulum] => inositol-P-ceramide D (C26) [Golgi]
   Note: Modeling reaction required for intercellular transport, gene unknown

1827. L-arabinitol transport (y001876)
   L-arabinitol [extracellular] => L-arabinitol [cytoplasm]
   Note: Modeling reaction required for intercellular transport, gene unknown

1828. L-arabinitol transport (reversible) (y001876_REV)
   L-arabinitol [cytoplasm] => L-arabinitol [extracellular]
   Note: Modeling reaction required for intercellular transport, gene unknown